phospholipid biosynthesis CL(16:1(9Z)/16:0/16:0/18:1(9Z)) (PW001479)

Organism: Escherichia coli K-12 MG1655
Source: ECMDB

Proteins:
1-acyl-sn-glycerol-3-phosphate acyltransferase (plsC, b3018, P26647); Acyl carrier protein (acpP, b1094, P0A6A8); CDP-diacylglycerol--glycerol-3-phosphate 3-phosphatidyltransferase (pgsA, b1912, P0ABF8); CDP-diacylglycerol--serine O-phosphatidyltransferase (pssA, b2585, P23830); Cardiolipin synthase C (clsC, b1046, P75919); Glycerol-3-phosphate acyltransferase (plsB, b4041, P0A7A7); Glycerol-3-phosphate dehydrogenase [NAD(P)+] (gpsA, b3608, P0A6S7); Phosphatidate cytidylyltransferase (cdsA, b0175, P0ABG1); Phosphatidylglycerophosphatase A (pgpA, b0418, P18200); Phosphatidylglycerophosphatase B (pgpB, b1278, P0A924); Phosphatidylserine decarboxylase proenzyme (psd, b4160, P0A8K1)

Metabolites:
CDP-DG(19:1(9Z)/18:1(9Z)); CL(16:1(9Z)/16:0/16:0/18:1(9Z)); Carbon dioxide; Coenzyme A; Cytidine monophosphate; Cytidine triphosphate; DG(19:1(9Z)/18:1(9Z)/0:0); Dihydroxyacetone phosphate; Ethanolamine; Glycerol 3-phosphate; Hydrogen ion; L-Serine; LPA(18:1(9Z)/0:0); NADP; NADPH; Octadecenoyl-CoA (N-C18:1CoA); PE(16:1(9Z)/18:1(9Z)); PG(16:0/16:0); PGP(16:0/16:0); PGP(18:1(9Z)/18:1(9Z)); PS(16:1(9Z)/18:1(9Z)); PS(19:iso/18:1(9Z)); Phosphate; Pyrophosphate; Stearoyl-CoA; Water

Reactions of these enzymes among the pathway's metabolites:
1. Dihydroxyacetone phosphate + Hydrogen Ion + NADPH => NADP + Glycerol 3-phosphate; enzyme: Glycerol-3-phosphate dehydrogenase [NAD(P)+] (gpsA)
2. DG(19:1(9Z)/18:1(9Z)/0:0) + Hydrogen Ion + Cytidine triphosphate => Pyrophosphate + CDP-DG(19:1(9Z)/18:1(9Z)); enzyme: Phosphatidate cytidylyltransferase (cdsA)
3. CDP-DG(19:1(9Z)/18:1(9Z)) + Glycerol 3-phosphate => Hydrogen Ion + Cytidine monophosphate + PGP(18:1(9Z)/18:1(9Z)); enzyme: CDP-diacylglycerol--glycerol-3-phosphate 3-phosphatidyltransferase (pgsA)
4. CDP-DG(19:1(9Z)/18:1(9Z)) + Glycerol 3-phosphate => PGP(16:0/16:0) + Cytidine monophosphate + Hydrogen Ion; enzyme: CDP-diacylglycerol--glycerol-3-phosphate 3-phosphatidyltransferase (pgsA)
5. PGP(16:0/16:0) + Water => PG(16:0/16:0) + Phosphate; enzyme: Phosphatidylglycerophosphatase A (pgpA), Phosphatidylglycerophosphatase B (pgpB)
6. PS(16:1(9Z)/18:1(9Z)) + Hydrogen Ion => PE(16:1(9Z)/18:1(9Z)) + Carbon dioxide; enzyme: Phosphatidylserine decarboxylase proenzyme (psd)
7. PG(16:0/16:0) + PE(16:1(9Z)/18:1(9Z)) => CL(16:1(9Z)/16:0/16:0/18:1(9Z)) + Ethanolamine; enzyme: Cardiolipin synthase C (clsC)